Glycerophospholipid metabolism in an organism or community that the file does not name
Subsystem of lane122s000521_bin.2.p (franciscozorrilla/soil_auxo), a genome-scale metabolic model of an organism or community that the file does not name. It holds 102 reactions and 17 genes.
The model file names no subsystems; reactions are grouped by the subsystem or pathway that their identifiers have in BiGG, VMH, KEGG or MetaCyc, so a group may be only a fragment of its pathway.

- 2-Acyl-sn-glycero-3-phosphoethanolamine (n-C14:0) + ATP + Tetradecanoate (n-C14:0) => AMP + Phosphatidylethanolamine (ditetradecanoyl, n-C14:0) + Diphosphate in the cytosol. 2-acyl-glycerophospho-ethanolamine acyltransferase (n-C14:0), encoded by NODE_3_length_467404_cov_12_136510_101.
- 2-Acyl-sn-glycero-3-phosphoethanolamine (n-C16:0) + ATP + Hexadecanoate (n-C16:0) => AMP + Phosphatidylethanolamine (dihexadecanoyl, n-C16:0) + Diphosphate in the cytosol. 2-acyl-glycerophospho-ethanolamine acyltransferase (n-C16:0) (EC 2.3.1.40), encoded by NODE_3_length_467404_cov_12_136510_101.
- 2-Acyl-sn-glycero-3-phosphoethanolamine (n-C18:0) + ATP + Octadecanoate (n-C18:0) => AMP + Phosphatidylethanolamine (dioctadecanoyl, n-C18:0) + Diphosphate in the cytosol. 2-acyl-glycerophospho-ethanolamine acyltransferase (n-C18:0) (EC 2.3.1.40), encoded by NODE_3_length_467404_cov_12_136510_101.
- 2-Acyl-sn-glycero-3-phosphoethanolamine (n-C18:1) + ATP + Octadecenoate (n-C18:1) => AMP + Phosphatidylethanolamine (dioctadec-11-enoyl, n-C18:1) + Diphosphate in the cytosol. 2-acyl-glycerophospho-ethanolamine acyltransferase (n-C18:1), encoded by NODE_3_length_467404_cov_12_136510_101.
- 2-Acyl-sn-glycero-3-phosphoglycerol (n-C18:1) + ATP + Octadecenoate (n-C18:1) => AMP + Phosphatidylglycerol (dioctadec-11-enoyl, n-C18:1) + Diphosphate in the cytosol. 2-acyl-glycerophospho-glycerol acyltransferase (n-C18:1), encoded by NODE_3_length_467404_cov_12_136510_101.
- Dodecanoyl-ACP (n-C12:0ACP) + H+ + Phosphate => Acyl carrier protein + Dodecanoly-phosphate (n-C12:0) in the cytosol. Acyl-(acyl carrier protein):phosphate acyltransferase (C12:0), encoded by NODE_1_length_999778_cov_11_915455_472 or (NODE_1_length_999778_cov_11_915455_472 and NODE_1_length_999778_cov_11_915455_541).
- Dodecanoly-phosphate (n-C12:0) + Glycerol 3-phosphate => 1-dodecanoyl-sn-glycerol 3-phosphate + H+ + Phosphate in the cytosol. Acyl-phosphate:glycerol-3-phosphate acyltransferase (C12:0), encoded by NODE_1_length_999778_cov_11_915455_317.
- 1-dodecanoyl-sn-glycerol 3-phosphate + Dodecanoyl-ACP (n-C12:0ACP) => Acyl carrier protein + 1,2-didodecanoyl-sn-glycerol 3-phosphate in the cytosol. 1-tetradecanoyl-sn-glycerol 3-phosphate O-acyltransferase (n-C12:0) (EC 2.3.1.51), encoded by NODE_13_length_162456_cov_11_902758_162 or NODE_3_length_467404_cov_12_136510_332.
- CTP + H+ + 1,2-didodecanoyl-sn-glycerol 3-phosphate => CDP-1,2-didodecanoylglycerol + Diphosphate in the cytosol. CDP-diacylglycerol synthetase (n-C12:0) (EC 2.7.7.41), encoded by NODE_10_length_236435_cov_11_640088_155 or NODE_3_length_467404_cov_12_136510_100.
- CDP-1,2-didodecanoylglycerol + Glycerol 3-phosphate => CMP + H+ + Phosphatidylglycerophosphate (didodecanoyl, n-C12:0) in the cytosol. Phosphatidylglycerol synthase (n-C12:0) (EC 2.7.8.5), encoded by NODE_1_length_999778_cov_11_915455_515.
- H2O + Phosphatidylglycerophosphate (didodecanoyl, n-C12:0) => Phosphatidylglycerol (didodecanoyl, n-C12:0) + Phosphate in the cytosol. Phosphatidylglycerol phosphate phosphatase (n-C14:0) (EC 3.1.3.27), no gene assigned.
- CDP-1,2-didodecanoylglycerol + L-Serine => CMP + H+ + Phosphatidylserine (didodecanoyl, n-C12:0) in the cytosol. Phosphatidylserine syntase (n-C12:0) (EC 2.7.8.8), no gene assigned.
- H+ + Phosphatidylserine (didodecanoyl, n-C12:0) => CO2 + Phosphatidylethanolamine (didodecanoyl, n-C12:0) in the cytosol. Phosphatidylserine decarboxylase (n-C12:0) (EC 4.1.1.65), encoded by NODE_1_length_999778_cov_11_915455_571.
- H2O + 1,2-didodecanoyl-sn-glycerol 3-phosphate => 1,2-Diacyl-sn-glycerol (didodecanoyl, n-C12:0) + Phosphate in the cytosol. Phosphatidate phosphatase (n-C12:0), no gene assigned.
- 1,2-Diacyl-sn-glycerol (didodecanoyl, n-C12:0) + ATP => ADP + H+ + 1,2-didodecanoyl-sn-glycerol 3-phosphate in the cytosol. Diacylglycerol kinase (n-C12:0), encoded by NODE_1_length_999778_cov_11_915455_862 or NODE_4_length_347019_cov_11_498882_24.
- H+ + Phosphate + Cis-tetradec-7-enoyl-[acyl-carrier protein] (n-C14:1) => Acyl carrier protein + Tetradecanoyl-phosphate (n-C14:1) in the cytosol. Acyl-(acyl carrier protein):phosphate acyltransferase (C14:1), encoded by NODE_1_length_999778_cov_11_915455_472 or (NODE_1_length_999778_cov_11_915455_472 and NODE_1_length_999778_cov_11_915455_541).
- Glycerol 3-phosphate + Tetradecanoyl-phosphate (n-C14:1) => 1-tetradec-7-enoyl-sn-glycerol 3-phosphate + H+ + Phosphate in the cytosol. Acyl-phosphate:glycerol-3-phosphate acyltransferase (C14:1), encoded by NODE_1_length_999778_cov_11_915455_317.
- 1-tetradec-7-enoyl-sn-glycerol 3-phosphate + Cis-tetradec-7-enoyl-[acyl-carrier protein] (n-C14:1) => Acyl carrier protein + 1,2-ditetradec-7-enoyl-sn-glycerol 3-phosphate in the cytosol. 1-tetradec-7-enoyl-sn-glycerol 3-phosphate O-acyltransferase (n-C14:1) (EC 2.3.1.51), encoded by NODE_3_length_467404_cov_12_136510_332.
- CTP + H+ + 1,2-ditetradec-7-enoyl-sn-glycerol 3-phosphate => CDP-1,2-ditetradec-7-enoylglycerol + Diphosphate in the cytosol. CDP-diacylglycerol synthetase (n-C14:1) (EC 2.7.7.41), encoded by NODE_10_length_236435_cov_11_640088_155 or NODE_3_length_467404_cov_12_136510_100.
- CDP-1,2-ditetradec-7-enoylglycerol + Glycerol 3-phosphate => CMP + H+ + Phosphatidylglycerophosphate (ditetradec-7-enoyl, n-C14:1) in the cytosol. Phosphatidylglycerol synthase (n-C14:1), encoded by NODE_1_length_999778_cov_11_915455_515.
- H2O + Phosphatidylglycerophosphate (ditetradec-7-enoyl, n-C14:1) => Phosphatidylglycerol (ditetradec-7-enoyl, n-C14:1) + Phosphate in the cytosol. Phosphatidylglycerol phosphate phosphatase (n-C14:1), no gene assigned.
- CDP-1,2-ditetradec-7-enoylglycerol + L-Serine => CMP + H+ + Phosphatidylserine (ditetradec-7-enoyl, n-C14:1) in the cytosol. Phosphatidylserine syntase (n-C14:1), no gene assigned.
- H+ + Phosphatidylserine (ditetradec-7-enoyl, n-C14:1) => CO2 + Phosphatidylethanolamine (ditetradec-7-enoyl, n-C14:1) in the cytosol. Phosphatidylserine decarboxylase (n-C14:1), encoded by NODE_1_length_999778_cov_11_915455_571.
- H2O + 1,2-ditetradec-7-enoyl-sn-glycerol 3-phosphate => 1,2-Diacyl-sn-glycerol (ditetradec-7-enoyl, n-C14:1) + Phosphate in the cytosol. Phosphatidate phosphatase (n-C14:1), no gene assigned.
- 1,2-Diacyl-sn-glycerol (ditetradec-7-enoyl, n-C14:1) + ATP => ADP + H+ + 1,2-ditetradec-7-enoyl-sn-glycerol 3-phosphate in the cytosol. Diacylglycerol kinase (n-C14:1), encoded by NODE_1_length_999778_cov_11_915455_862 or NODE_4_length_347019_cov_11_498882_24.
- H+ + Cis-hexadec-9-enoyl-[acyl-carrier protein] (n-C16:1) + Phosphate => Acyl carrier protein + Hexadecanoyl-phosphate (n-C16:1) in the cytosol. Acyl-(acyl carrier protein):phosphate acyltransferase (C16:1), encoded by NODE_1_length_999778_cov_11_915455_472 or (NODE_1_length_999778_cov_11_915455_472 and NODE_1_length_999778_cov_11_915455_541).
- Glycerol 3-phosphate + Hexadecanoyl-phosphate (n-C16:1) => 1-hexadec-9-enoyl-sn-glycerol 3-phosphate + H+ + Phosphate in the cytosol. Acyl-phosphate:glycerol-3-phosphate acyltransferase (C16:1), encoded by NODE_1_length_999778_cov_11_915455_317.
- 1-hexadec-9-enoyl-sn-glycerol 3-phosphate + Cis-hexadec-9-enoyl-[acyl-carrier protein] (n-C16:1) => Acyl carrier protein + 1,2-dihexadec-9-enoyl-sn-glycerol 3-phosphate in the cytosol. 1-hexadec-7-enoyl-sn-glycerol 3-phosphate O-acyltransferase (n-C16:1) (EC 2.3.1.51), encoded by NODE_13_length_162456_cov_11_902758_162 or NODE_3_length_467404_cov_12_136510_332.
- CTP + H+ + 1,2-dihexadec-9-enoyl-sn-glycerol 3-phosphate => CDP-1,2-dihexadec-9-enoylglycerol + Diphosphate in the cytosol. CDP-diacylglycerol synthetase (n-C16:1) (EC 2.7.7.41), encoded by NODE_10_length_236435_cov_11_640088_155 or NODE_3_length_467404_cov_12_136510_100.
- CDP-1,2-dihexadec-9-enoylglycerol + Glycerol 3-phosphate => CMP + H+ + Phosphatidylglycerophosphate (dihexadec-9-enoyl, n-C16:1) in the cytosol. Phosphatidylglycerol synthase (n-C16:1) (EC 2.7.8.5), encoded by NODE_1_length_999778_cov_11_915455_515.
- H2O + Phosphatidylglycerophosphate (dihexadec-9-enoyl, n-C16:1) => Phosphatidylglycerol (dihexadec-9-enoyl, n-C16:1) + Phosphate in the cytosol. Phosphatidylglycerol phosphate phosphatase (n-C16:1) (EC 3.1.3.27), no gene assigned.
- CDP-1,2-dihexadec-9-enoylglycerol + L-Serine => CMP + H+ + Phosphatidylserine (dihexadec-9-enoyl, n-C16:1) in the cytosol. Phosphatidylserine syntase (n-C16:1) (EC 2.7.8.8), no gene assigned.
- H+ + Phosphatidylserine (dihexadec-9-enoyl, n-C16:1) => CO2 + Phosphatidylethanolamine (dihexadec-9enoyl, n-C16:1) in the cytosol. Phosphatidylserine decarboxylase (n-C16:1) (EC 4.1.1.65), encoded by NODE_1_length_999778_cov_11_915455_571.
- H2O + 1,2-dihexadec-9-enoyl-sn-glycerol 3-phosphate => 1,2-Diacyl-sn-glycerol (dihexadec-9-enoyl, n-C16:1) + Phosphate in the cytosol. Phosphatidate phosphatase (n-C16:1), no gene assigned.
- 1,2-Diacyl-sn-glycerol (dihexadec-9-enoyl, n-C16:1) + ATP => ADP + H+ + 1,2-dihexadec-9-enoyl-sn-glycerol 3-phosphate in the cytosol. Diacylglycerol kinase (n-C16:1), encoded by NODE_1_length_999778_cov_11_915455_862 or NODE_4_length_347019_cov_11_498882_24.
- Acetol cytosol + H+ + NADH => (R)-Propane-1,2-diol + NAD+ in the cytosol. Aldose reductase (acetol), encoded by NODE_21_length_95926_cov_10_352690_51.
- 1,2-Diacyl-sn-glycerol (ditetradecanoyl, n-C14:0) + ATP => ADP + H+ + 1,2-ditetradecanoyl-sn-glycerol 3-phosphate in the cytosol. Diacylglycerol kinase (n-C14:0), encoded by NODE_1_length_999778_cov_11_915455_862 or NODE_4_length_347019_cov_11_498882_24.
- CTP + H+ + 1,2-ditetradecanoyl-sn-glycerol 3-phosphate => CDP-1,2-ditetradecanoylglycerol + Diphosphate in the cytosol. CDP-diacylglycerol synthetase (n-C14:0) (EC 2.7.7.41), encoded by NODE_10_length_236435_cov_11_640088_155 or NODE_3_length_467404_cov_12_136510_100.
- CDP-1,2-ditetradecanoylglycerol + Glycerol 3-phosphate => CMP + H+ + Phosphatidylglycerophosphate (ditetradecanoyl, n-C14:0) in the cytosol. Phosphatidylglycerol synthase (n-C14:0), encoded by NODE_1_length_999778_cov_11_915455_515.
- H2O + Phosphatidylglycerophosphate (ditetradecanoyl, n-C14:0) => Phosphatidylglycerol (ditetradecanoyl, n-C14:0) + Phosphate in the cytosol. Phosphatidylglycerol phosphate phosphatase (n-C14:0), no gene assigned.
- 1,2-Diacyl-sn-glycerol (dihexadecanoyl, n-C16:0) + ATP => ADP + H+ + 1,2-dihexadecanoyl-sn-glycerol 3-phosphate in the cytosol. Diacylglycerol kinase (n-C16:0) (EC 2.7.1.107), encoded by NODE_1_length_999778_cov_11_915455_862 or NODE_4_length_347019_cov_11_498882_24.
- CTP + H+ + 1,2-dihexadecanoyl-sn-glycerol 3-phosphate => CDP-1,2-dihexadecanoylglycerol + Diphosphate in the cytosol. CDP-diacylglycerol synthetase (n-C16:0) (EC 2.7.7.41), encoded by NODE_10_length_236435_cov_11_640088_155 or NODE_3_length_467404_cov_12_136510_100.
- CDP-1,2-dihexadecanoylglycerol + Glycerol 3-phosphate => CMP + H+ + Phosphatidylglycerophosphate (dihexadecanoyl, n-C16:0) in the cytosol. Phosphatidylglycerol synthase (n-C16:0) (EC 2.7.8.5), encoded by NODE_1_length_999778_cov_11_915455_515.
- H2O + Phosphatidylglycerophosphate (dihexadecanoyl, n-C16:0) => Phosphatidylglycerol (dihexadecanoyl, n-C16:0) + Phosphate in the cytosol. Phosphatidylglycerol phosphate phosphatase (n-C16:0) (EC 3.1.3.27), no gene assigned.
- 1,2-Diacyl-sn-glycerol (dioctadecanoyl, n-C18:0) + ATP => ADP + H+ + 1,2-dioctadecanoyl-sn-glycerol 3-phosphate in the cytosol. Diacylglycerol kinase (n-C18:0), encoded by NODE_1_length_999778_cov_11_915455_862 or NODE_4_length_347019_cov_11_498882_24.
- CTP + H+ + 1,2-dioctadecanoyl-sn-glycerol 3-phosphate => CDP-1,2-dioctadecanoylglycerol + Diphosphate in the cytosol. CDP-diacylglycerol synthetase (n-C18:0) (EC 2.7.7.41), encoded by NODE_10_length_236435_cov_11_640088_155 or NODE_3_length_467404_cov_12_136510_100.
- CDP-1,2-dioctadecanoylglycerol + Glycerol 3-phosphate => CMP + H+ + Phosphatidylglycerophosphate (dioctadecanoyl, n-C18:0) in the cytosol. Phosphatidylglycerol synthase (n-C18:0) (EC 2.7.8.5), encoded by NODE_1_length_999778_cov_11_915455_515.
- H2O + Phosphatidylglycerophosphate (dioctadecanoyl, n-C18:0) => Phosphatidylglycerol (dioctadecanoyl, n-C18:0) + Phosphate in the cytosol. Phosphatidylglycerol phosphate phosphatase (n-C18:0) (EC 3.1.3.27), no gene assigned.
- 1,2-Diacyl-sn-glycerol (dioctadec-11-enoyl, n-C18:1) + ATP => ADP + H+ + 1,2-dioctadec-11-enoyl-sn-glycerol 3-phosphate in the cytosol. Diacylglycerol kinase (n-C18:1), encoded by NODE_1_length_999778_cov_11_915455_862 or NODE_4_length_347019_cov_11_498882_24.
- CTP + H+ + 1,2-dioctadec-11-enoyl-sn-glycerol 3-phosphate => CDP-1,2-dioctadec-11-enoylglycerol + Diphosphate in the cytosol. CDP-diacylglycerol synthetase (n-C18:1) (EC 2.7.7.41), encoded by NODE_10_length_236435_cov_11_640088_155 or NODE_3_length_467404_cov_12_136510_100.
- CDP-1,2-dioctadec-11-enoylglycerol + Glycerol 3-phosphate => CMP + H+ + Phosphatidylglycerophosphate (dioctadec-11-enoyl, n-C18:1) in the cytosol. Phosphatidylglycerol synthase (n-C18:1) (EC 2.7.8.5), encoded by NODE_1_length_999778_cov_11_915455_515.
- Dihydroxyacetone phosphate + H+ + NADH <=> Glycerol 3-phosphate + NAD+ in the cytosol. Glycerol 3 phosphate dehydrogenase  NAD (EC 1.1.1.8, 1.1.1.94), encoded by NODE_2_length_593459_cov_11_790907_65.
- Dodecanoyl-ACP (n-C12:0ACP) + Glycerol 3-phosphate => 1-dodecanoyl-sn-glycerol 3-phosphate + Acyl carrier protein in the cytosol. Glycerol-3-phosphate acyltransferase (C12:0) (EC 2.3.1.15), encoded by NODE_1_length_999778_cov_11_915455_541.
- Glycerol 3-phosphate + Cis-tetradec-7-enoyl-[acyl-carrier protein] (n-C14:1) => 1-tetradec-7-enoyl-sn-glycerol 3-phosphate + Acyl carrier protein in the cytosol. Glycerol-3-phosphate acyltransferase (C14:1) (EC 2.3.1.15), encoded by NODE_1_length_999778_cov_11_915455_541.
- Glycerol 3-phosphate + Cis-hexadec-9-enoyl-[acyl-carrier protein] (n-C16:1) => 1-hexadec-9-enoyl-sn-glycerol 3-phosphate + Acyl carrier protein in the cytosol. Glycerol-3-phosphate acyltransferase (C16:1) (EC 2.3.1.15), encoded by NODE_1_length_999778_cov_11_915455_541.
- Sn-Glycero-3-phosphocholine + H2O => Choline + Glycerol 3-phosphate + H+ in the cytosol. Glycerophosphodiester phosphodiesterase (Glycerophosphocholine) (EC 3.1.4.2, 3.1.4.46), encoded by NODE_10_length_236435_cov_11_640088_164.
- Sn-Glycero-3-phosphoethanolamine + H2O => Ethanolamine + Glycerol 3-phosphate + H+ in the cytosol. Glycerophosphodiester phosphodiesterase (Glycerophosphoethanolamine) (EC 3.1.4.2, 3.1.4.46), encoded by NODE_10_length_236435_cov_11_640088_164.
- Glycerophosphoglycerol + H2O => Glycerol 3-phosphate + Glycerol + H+ in the cytosol. Glycerophosphodiester phosphodiesterase (Glycerophosphoglycerol) (EC 3.1.4.46), no gene assigned.
- H2O + Phosphatidylglycerophosphate (didodecanoyl, n-C12:0) => Phosphatidylglycerol (didodecanoyl, n-C12:0) + Phosphate in the periplasm. Phosphatidylglycerol phosphate phosphatase (periplasm, n-C14:0) (EC 3.1.3.27), no gene assigned.
- 2 Phosphatidylglycerol (didodecanoyl, n-C12:0) <=> Cardiolipin (tetradodecanoyl, n-C12:0) + Glycerol in the periplasm. Cardiolipin synthase (periplasmic, n-C12:0), encoded by NODE_2_length_593459_cov_11_790907_324.
- Cardiolipin (tetradodecanoyl, n-C12:0) + H2O => H+ + 1,2-didodecanoyl-sn-glycerol 3-phosphate + Phosphatidylglycerol (didodecanoyl, n-C12:0) in the periplasm. Cardiolipin hydrolase (periplasm, n-C12:0), no gene assigned.
- H2O + 1,2-didodecanoyl-sn-glycerol 3-phosphate => 1-dodecanoyl-sn-glycerol 3-phosphate + Dodecanoate (n-C12:0) + H+ in the periplasm. Phospholipase A2 (phosphatidate, n-C12:0) (periplasm) (EC 3.1.1.4), no gene assigned.
- 1-dodecanoyl-sn-glycerol 3-phosphate + H2O => Dodecanoate (n-C12:0) + Glycerol 3-phosphate + H+ in the periplasm. Lysophospholipase L1 (2-acylglycerophosphotidate, n-C12:0) (periplasm) (EC 3.1.1.5), encoded by NODE_3_length_467404_cov_12_136510_250.
- H2O + Phosphatidylglycerol (didodecanoyl, n-C12:0) => 1-Acyl-sn-glycero-3-phosphoglycerol (n-C12:0) + Dodecanoate (n-C12:0) + H+ in the periplasm. Phospholipase A2 (phosphatidylglycerol, n-C12:0) (periplasm), no gene assigned.
- 1-Acyl-sn-glycero-3-phosphoglycerol (n-C12:0) + H2O => Dodecanoate (n-C12:0) + Glycerophosphoglycerol + H+ in the periplasm. Lysophospholipase L1 (2-acylglycerophosphoglycerol, n-C12:0) (periplasm), encoded by NODE_3_length_467404_cov_12_136510_250.
- 2 Phosphatidylglycerol (ditetradecanoyl, n-C14:0) <=> Cardiolipin (tetratetradecanoyl, n-C14:0) + Glycerol in the periplasm. Cardiolipin synthase (periplasmic, n-C14:0), encoded by NODE_2_length_593459_cov_11_790907_324.
- Cardiolipin (tetratetradecanoyl, n-C14:0) + H2O => H+ + 1,2-ditetradecanoyl-sn-glycerol 3-phosphate + Phosphatidylglycerol (ditetradecanoyl, n-C14:0) in the periplasm. Cardiolipin hydrolase (periplasm, n-C14:0), no gene assigned.
- H2O + 1,2-ditetradecanoyl-sn-glycerol 3-phosphate => 1,2-Diacyl-sn-glycerol (ditetradecanoyl, n-C14:0) + Phosphate in the periplasm. Phosphatidate phosphatase (periplasmic, n-C14:0), no gene assigned.
- 2 Phosphatidylglycerol (ditetradec-7-enoyl, n-C14:1) <=> Cardiolipin (tetratetradec-7-enoyl, n-C14:1) + Glycerol in the periplasm. Cardiolipin synthase (periplasmic, n-C14:1), encoded by NODE_2_length_593459_cov_11_790907_324.
- Cardiolipin (tetratetradec-7-enoyl, n-C14:1) + H2O => H+ + 1,2-ditetradec-7-enoyl-sn-glycerol 3-phosphate + Phosphatidylglycerol (ditetradec-7-enoyl, n-C14:1) in the periplasm. Cardiolipin hydrolase (periplasm, n-C14:1), no gene assigned.
- H2O + 1,2-ditetradec-7-enoyl-sn-glycerol 3-phosphate => 1-tetradec-7-enoyl-sn-glycerol 3-phosphate + H+ + Tetradecenoate (n-C14:1) in the periplasm. Phospholipase A2 (phosphatidate, n-C14:1) (periplasm) (EC 3.1.1.4), no gene assigned.
- 1-tetradec-7-enoyl-sn-glycerol 3-phosphate + H2O => Glycerol 3-phosphate + H+ + Tetradecenoate (n-C14:1) in the periplasm. Lysophospholipase L1 (2-acylglycerophosphotidate, n-C14:1) (periplasm) (EC 3.1.1.5), encoded by NODE_3_length_467404_cov_12_136510_250.
- 2 Phosphatidylglycerol (dihexadecanoyl, n-C16:0) <=> Cardiolipin (tetrahexadecanoyl, n-C16:0) + Glycerol in the periplasm. Cardiolipin synthase (periplasmic, n-C16:0), encoded by NODE_2_length_593459_cov_11_790907_324.
- Cardiolipin (tetrahexadecanoyl, n-C16:0) + H2O => H+ + 1,2-dihexadecanoyl-sn-glycerol 3-phosphate + Phosphatidylglycerol (dihexadecanoyl, n-C16:0) in the periplasm. Cardiolipin hydrolase (periplasm, n-C16:0), no gene assigned.
- H2O + 1,2-dihexadecanoyl-sn-glycerol 3-phosphate => 1,2-Diacyl-sn-glycerol (dihexadecanoyl, n-C16:0) + Phosphate in the periplasm. Phosphatidate phosphatase (periplasmic, n-C16:0) (EC 3.1.3.4), no gene assigned.
- 2 Phosphatidylglycerol (dihexadec-9-enoyl, n-C16:1) <=> Cardiolipin (tetrahexadec-9-enoyl, n-C16:1) + Glycerol in the periplasm. Cardiolipin synthase (periplasmic, n-C16:1), encoded by NODE_2_length_593459_cov_11_790907_324.
- Cardiolipin (tetrahexadec-9-enoyl, n-C16:1) + H2O => H+ + 1,2-dihexadec-9-enoyl-sn-glycerol 3-phosphate + Phosphatidylglycerol (dihexadec-9-enoyl, n-C16:1) in the periplasm. Cardiolipin hydrolase (periplasm, n-C16:1), no gene assigned.
- H2O + 1,2-dihexadec-9-enoyl-sn-glycerol 3-phosphate => 1-hexadec-9-enoyl-sn-glycerol 3-phosphate + H+ + Hexadecenoate (n-C16:1) in the periplasm. Phospholipase A2 (phosphatidate, n-C16:1) (periplasm), no gene assigned.
- 1-hexadec-9-enoyl-sn-glycerol 3-phosphate + H2O => Glycerol 3-phosphate + H+ + Hexadecenoate (n-C16:1) in the periplasm. Lysophospholipase L1 (2-acylglycerophosphotidate, n-C16:1) (periplasm), encoded by NODE_3_length_467404_cov_12_136510_250.
- 2 Phosphatidylglycerol (dioctadecanoyl, n-C18:0) <=> Cardiolipin (tetraoctadecanoyl, n-C18:0) + Glycerol in the periplasm. Cardiolipin synthase (periplasmic, n-C18:0), encoded by NODE_2_length_593459_cov_11_790907_324.
- Cardiolipin (tetraoctadecanoyl, n-C18:0) + H2O => H+ + 1,2-dioctadecanoyl-sn-glycerol 3-phosphate + Phosphatidylglycerol (dioctadecanoyl, n-C18:0) in the periplasm. Cardiolipin hydrolase (periplasm, n-C18:0), no gene assigned.
- H2O + 1,2-dioctadecanoyl-sn-glycerol 3-phosphate => 1,2-Diacyl-sn-glycerol (dioctadecanoyl, n-C18:0) + Phosphate in the periplasm. Phosphatidate phosphatase (periplasmic, n-C18:0), no gene assigned.
- 2 Phosphatidylglycerol (dioctadec-11-enoyl, n-C18:1) <=> Cardiolipin (tetraoctadec-11-enoyl, n-C18:1) + Glycerol in the periplasm. Cardiolipin synthase (periplasmic, n-C18:1), encoded by NODE_2_length_593459_cov_11_790907_324.
- Cardiolipin (tetraoctadec-11-enoyl, n-C18:1) + H2O => H+ + 1,2-dioctadec-11-enoyl-sn-glycerol 3-phosphate + Phosphatidylglycerol (dioctadec-11-enoyl, n-C18:1) in the periplasm. Cardiolipin hydrolase (periplasm, n-C18:1), no gene assigned.
- H2O + 1,2-dioctadec-11-enoyl-sn-glycerol 3-phosphate => 1,2-Diacyl-sn-glycerol (dioctadec-11-enoyl, n-C18:1) + Phosphate in the periplasm. Phosphatidate phosphatase (periplasmic, n-C18:1), no gene assigned.
- H2O + Phosphatidylglycerol (dioctadec-11-enoyl, n-C18:1) => 2-Acyl-sn-glycero-3-phosphoglycerol (n-C18:1) + H+ + Octadecenoate (n-C18:1) in the periplasm. Phospholipase A1 (phosphatidylglycerol, n-C18:1) (periplasm), no gene assigned.
- H2O + Phosphatidylglycerophosphate (ditetradecanoyl, n-C14:0) => Phosphatidylglycerol (ditetradecanoyl, n-C14:0) + Phosphate in the periplasm. Phosphatidylglycerol phosphate phosphatase (periplasm, n-C14:0), no gene assigned.
- H2O + Phosphatidylglycerophosphate (ditetradec-7-enoyl, n-C14:1) => Phosphatidylglycerol (ditetradec-7-enoyl, n-C14:1) + Phosphate in the periplasm. Phosphatidylglycerol phosphate phosphatase (periplasm, n-C14:1), no gene assigned.
- H2O + Phosphatidylglycerophosphate (dihexadecanoyl, n-C16:0) => Phosphatidylglycerol (dihexadecanoyl, n-C16:0) + Phosphate in the periplasm. Phosphatidylglycerol phosphate phosphatase (periplasm, n-C16:0) (EC 3.1.3.27), no gene assigned.
- H2O + Phosphatidylglycerophosphate (dihexadec-9-enoyl, n-C16:1) => Phosphatidylglycerol (dihexadec-9-enoyl, n-C16:1) + Phosphate in the periplasm. Phosphatidylglycerol phosphate phosphatase (periplasm, n-C16:1) (EC 3.1.3.27), no gene assigned.
- H2O + Phosphatidylglycerophosphate (dioctadecanoyl, n-C18:0) => Phosphatidylglycerol (dioctadecanoyl, n-C18:0) + Phosphate in the periplasm. Phosphatidylglycerol phosphate phosphatase (periplasm, n-C18:0) (EC 3.1.3.27), no gene assigned.
- H2O + Phosphatidylglycerophosphate (dioctadec-11-enoyl, n-C18:1) => Phosphatidylglycerol (dioctadec-11-enoyl, n-C18:1) + Phosphate in the periplasm. Phosphatidylglycerol phosphate phosphatase (periplasm, n-C18:1) (EC 3.1.3.27), no gene assigned.
- H2O + Phosphatidylethanolamine (ditetradecanoyl, n-C14:0) => 2-Acyl-sn-glycero-3-phosphoethanolamine (n-C14:0) + H+ + Tetradecanoate (n-C14:0) in the periplasm. Phospholipase A1 (phosphatidylethanolamine, n-C14:0) (periplasm), no gene assigned.
- H2O + Phosphatidylethanolamine (dihexadecanoyl, n-C16:0) => 2-Acyl-sn-glycero-3-phosphoethanolamine (n-C16:0) + H+ + Hexadecanoate (n-C16:0) in the periplasm. Phospholipase A1 (phosphatidylethanolamine, n-C16:0) (periplasm) (EC 3.1.1.32), no gene assigned.
- H2O + Phosphatidylethanolamine (dioctadecanoyl, n-C18:0) => 2-Acyl-sn-glycero-3-phosphoethanolamine (n-C18:0) + H+ + Octadecanoate (n-C18:0) in the periplasm. Phospholipase A1 (phosphatidylethanolamine, n-C18:0) (periplasm) (EC 3.1.1.32), no gene assigned.
- H2O + Phosphatidylethanolamine (dioctadec-11-enoyl, n-C18:1) => 2-Acyl-sn-glycero-3-phosphoethanolamine (n-C18:1) + H+ + Octadecenoate (n-C18:1) in the periplasm. Phospholipase A1 (phosphatidylethanolamine, n-C18:1) (periplasm), no gene assigned.
- H2O + Phosphatidylethanolamine (didodecanoyl, n-C12:0) => 1-Acyl-sn-glycero-3-phosphoethanolamine (n-C12:0) + Dodecanoate (n-C12:0) + H+ in the periplasm. Phospholipase A2 (phosphatidylethanolamine, n-C12:0) (periplasm), no gene assigned.
- 1-Acyl-sn-glycero-3-phosphoethanolamine (n-C12:0) + H2O => Dodecanoate (n-C12:0) + Sn-Glycero-3-phosphoethanolamine + H+ in the periplasm. Lysophospholipase L1 (2-acylglycerophosphoethanolamine, n-C12:0) (periplasm), encoded by NODE_3_length_467404_cov_12_136510_250.
- H2O + Phosphatidylethanolamine (ditetradec-7-enoyl, n-C14:1) => 1-Acyl-sn-glycero-3-phosphoethanolamine (n-C14:1) + H+ + Tetradecenoate (n-C14:1) in the periplasm. Phospholipase A2 (phosphatidylethanolamine, n-C14:1) (periplasm), no gene assigned.
- 1-Acyl-sn-glycero-3-phosphoethanolamine (n-C14:1) + H2O => Sn-Glycero-3-phosphoethanolamine + H+ + Tetradecenoate (n-C14:1) in the periplasm. Lysophospholipase L1 (2-acylglycerophosphoethanolamine, n-C14:1) (periplasm), encoded by NODE_3_length_467404_cov_12_136510_250.
- H2O + Phosphatidylethanolamine (dihexadec-9enoyl, n-C16:1) => 1-Acyl-sn-glycero-3-phosphoethanolamine (n-C16:1) + H+ + Hexadecenoate (n-C16:1) in the periplasm. Phospholipase A2 (phosphatidylethanolamine, n-C16:1) (periplasm), no gene assigned.
- 1-Acyl-sn-glycero-3-phosphoethanolamine (n-C16:1) + H2O => Sn-Glycero-3-phosphoethanolamine + H+ + Hexadecenoate (n-C16:1) in the periplasm. Lysophospholipase L1 (2-acylglycerophosphoethanolamine, n-C16:1) (periplasm), encoded by NODE_3_length_467404_cov_12_136510_250.